Biosynthesis of type II polyketide products in Vibrio cholerae IEC224
Subsystem of Path2Models BMID000000141423, a genome-scale metabolic model of Vibrio cholerae IEC224. It holds 1 reaction and 1 gene.
The model assigns no subsystems; reactions are grouped by the KEGG pathway of their KEGG reaction, so a group may be only a fragment of its pathway. Arrows are two-way because the pipeline did not curate directions.

reaction | equation | compartment | EC | gene rule | PMID
FMNH2:NAD+ oxidoreductase | 2 H(+) + NADH(2-) + flavin mononucleotide <-> FMNH2 + NAD(+) | intracellular | 1.5.1.-, 1.5.1.29, 1.5.1.39, 1.5.1.41, 1.5.1.42 | O3Y_01445 | -